One subsystem of 28135.5 (emmamglass/Bacterial_Pathogens_GENRE_Database), a genome-scale metabolic model of Segatella oris: 3 reactions and 2 genes.
The model file names no subsystems; reactions are grouped by the subsystem or pathway that their identifiers have in BiGG, VMH, KEGG or MetaCyc, so a group may be only a fragment of its pathway.
The model names genes by KEGG entries, such as lbj:LBJ_1648. These are probably homologs, not this organism's own genes.

- Myristoyl-CoA + O2 => (2E)-Tetradecenoyl-CoA + H2O2 in the cytosol. Acyl-Coa Oxidase (EC 1.3.3.6), encoded by lbj:LBJ_1648.
- O2 + Palmitoyl-CoA => (2E)-Hexadecenoyl-CoA + H2O2 in the cytosol. Acyl-Coa Oxidase (EC 1.3.3.6), encoded by lbj:LBJ_1648.
- Hexanoyl-CoA + O2 => (2E)-Hexenoyl-CoA + H2O2 in the cytosol. Acyl-Coa Oxidase (EC 1.3.3.6), encoded by lbj:LBJ_1648 or fnu:FN1424.

Genes: lbj:LBJ_1648, fnu:FN1424

Subsystem: fatty acid beta-oxidation II (peroxisome)